One subsystem of SRR9275458.asm1 (Gibbons-Lab/2021_microbiome_course_data), a genome-scale metabolic model of an organism or community that the file does not name: 7 reactions and 11 genes.
The model file names no subsystems; reactions are grouped by the subsystem or pathway that their identifiers have in BiGG, VMH, KEGG or MetaCyc, so a group may be only a fragment of its pathway.

- L-Alanine ⇌ D-Alanine in the cytosol. Alanine racemase (EC 5.1.1.1), encoded by k141_15_182 or k141_2_81.
- 2-Oxoglutarate + L-Alanine ⇌ L-Glutamate + Pyruvate in the cytosol. L-alanine transaminase (EC 2.6.1.2), encoded by k141_16_12 or k141_27_45.
- 2-Oxoglutarate + L-Aspartate ⇌ L-Glutamate + Oxaloacetate in the cytosol. Aspartate transaminase (EC 2.6.1.1), encoded by k141_16_12 or k141_23_208 or k141_23_257 or k141_27_45.
- D-Aspartate ⇌ L-Aspartate in the cytosol. Aspartate racemase (EC 5.1.1.13), encoded by k141_25_177.
- L-Aspartate + ATP + L-Glutamine + H2O → AMP + L-Asparagine + L-Glutamate + H+ + Diphosphate in the cytosol. Asparagine synthase (glutamine-hydrolysing) (EC 6.3.5.4), encoded by k141_25_167 or k141_26_64.
- L-Asparagine + H2O → L-Aspartate + Ammonium in the cytosol. L-asparaginase (EC 3.5.1.1, 3.5.1.38, 3.5.5.4), encoded by k141_23_65 or k141_25_167 or k141_25_287 or k141_26_64.
- L-Aspartate + ATP + Ammonium → AMP + L-Asparagine + H+ + Diphosphate in the cytosol. Asparagine synthetase (EC 6.3.1.1, 6.3.5.4), encoded by k141_25_167.

Subsystem: Alanine and Aspartate Metabolism